AGORA2 Helicobacter pylori UM007: Drug metabolism
Organism: Helicobacter pylori UM007
4 reactions and 1 gene.
Reactions are grouped by the subsystem they have in other AGORA2 strains.

1. Chloramphenicol Microbiota nitroreduction (CAP_NR)
   Chloramphenicol + H+ + NADPH ⇌ H2O + NADP+ + Nitrosochloramphenicol  (cytoplasm)
   Genes: 1287063.3.1373.peg

2. Cytochrome Cbb3 oxidase (Ubiquinol), periplasmatic (CCOuqpp)
   4 H+ [cytoplasm] + 0.5 O2 [cytoplasm] + Ubiquinol-8 [cytoplasm] → H2O [cytoplasm] + 4 H+ [periplasm] + Ubiquinone-8 [cytoplasm]

3. Clonazepam Microbiota nitroreduction (CZP_NR)
   Clonazepam + 3 H+ + 3 NADPH ⇌ 7-Aminoclonazepam + 2 H2O + 3 NADP+  (cytoplasm)
   Genes: 1287063.3.1373.peg

4. Nitrazepam Microbiota nitroreduction (NZP_NR)
   3 H+ + 3 NADPH + Nitrazepam, Benzalin, Neozepam ⇌ 7-Amino Nitrozepam + 2 H2O + 3 NADP+  (cytoplasm)
   Genes: 1287063.3.1373.peg